One subsystem of 2026097.4 (emmamglass/bacterialvaginosis_interactions), a genome-scale metabolic model of Bifidobacteriaceae bacterium VN002: 33 reactions and 6 genes.
The model file names no subsystems; reactions are grouped by the subsystem or pathway that their identifiers have in BiGG, VMH, KEGG or MetaCyc, so a group may be only a fragment of its pathway.
Gene identifiers with a prefix, such as gvg:HMPREF0421_20952, appear to be sequence matches in KEGG and can belong to other species.

- Palmitate + ATP + CoA => Palmitoyl-CoA + PPi + AMP + H+ in the cytosol. Acyl-Coenzyme A Ligase (EC 6.2.1.3), encoded by gvg:HMPREF0421_20952 or gva:HMPREF0424_0860 or gvh:HMPREF9231_0766 or gvh:HMPREF9231_0834.
- D-3-Hydroxydodecanoyl-[acp] + NADP <=> 3-oxododecanoyl-acp + NADPH in the cytosol. 3-Oxo-Dodecanoyl-[Acyl-Carrier Protein] Reductase (EC 1.1.1.100, 2.3.1.85, 2.3.1.86), encoded by gvg:HMPREF0421_21228.
- Decanoyl-ACP + Malonyl-acyl-carrierprotein- <=> CO2 + 3-oxododecanoyl-acp + ACP in the cytosol. 3-oxo-dodecanoyl-[acyl-carrier protein] synthase (EC 2.3.1.179, 2.3.1.180, 2.3.1.41), encoded by gvg:HMPREF0421_21228.
- Myristoyl-ACP + Malonyl-acyl-carrierprotein- <=> 3-oxohexadecanoyl-acp + CO2 + ACP in the cytosol. 3-oxoacyl-[acyl-carrier-protein] synthase (EC 2.3.1.179, 2.3.1.180, 2.3.1.41), encoded by gvg:HMPREF0421_21228.
- R-3-hydroxypalmitoyl-acyl-carrierprotein- + NADP + 2 H+ <=> NADPH + 3-oxohexadecanoyl-acp in the cytosol. (3R)-3-Hydroxypalmitoyl-[acyl-carrier-protein]:NADP+ oxidoreductase (EC 1.1.1.100, 2.3.1.85, 2.3.1.86), encoded by gvg:HMPREF0421_21228.
- Acetyl-ACP + Malonyl-acyl-carrierprotein- <=> Acetoacetyl-ACP + CO2 + ACP in the cytosol. Acetoacetyl-[Acyl-Carrier Protein] Synthase (EC 2.3.1.179, 2.3.1.180, 2.3.1.41), encoded by gvg:HMPREF0421_21228.
- (R)-3-Hydroxybutanoyl-[acyl-carrier protein] + NADP <=> NADPH + Acetoacetyl-ACP in the cytosol. (3R)-3-Hydroxybutanoyl-[acyl-carrier protein]:NADP+ oxidoreductase (EC 1.1.1.100, 2.3.1.85, 2.3.1.86), encoded by gvg:HMPREF0421_21228.
- hexadecanoyl-acp + H+ + Malonyl-acyl-carrierprotein- <=> 3-Oxostearoyl-[acp] + CO2 + ACP in the cytosol. 3-Oxoacyl-[Acyl-Carrier-Protein] Synthase Homolog (EC 2.3.1.-, 2.3.1.179, 2.3.1.41), encoded by gvg:HMPREF0421_21228.
- Dodecanoyl-ACP + Malonyl-acyl-carrierprotein- <=> CO2 + 3-oxotetradecanoyl-acp + ACP in the cytosol. Beta-Ketoacyl-Acp Synthetase (EC 2.3.1.179, 2.3.1.180, 2.3.1.41), encoded by gvg:HMPREF0421_21228.
- HMA + NADP <=> 3-oxotetradecanoyl-acp + NADPH in the cytosol. 3-Oxo-Meristoyl-[Acyl-Carrier Protein] Reductase (EC 1.1.1.100, 2.3.1.85, 2.3.1.86), encoded by gvg:HMPREF0421_21228.
- Malonyl-CoA + H+ + ACP <=> CoA + Malonyl-acyl-carrierprotein- in the cytosol. FabD (EC 2.3.1.39, 2.3.1.85, 2.3.1.86), encoded by gvg:HMPREF0421_21228.
- Octanoyl-ACP + Malonyl-acyl-carrierprotein- <=> 3-oxodecanoyl-acp + CO2 + ACP in the cytosol. 3-oxo-decanoyl-[acyl-carrier protein] synthase (EC 2.3.1.179, 2.3.1.180, 2.3.1.41), encoded by gvg:HMPREF0421_21228.
- (R)-3-Hydroxydecanoyl-[acyl-carrier protein] + NADP <=> NADPH + H+ + 3-oxodecanoyl-acp in the cytosol. (3R)-3-Hydroxydecanoyl-[acyl-carrier-protein]:NADP+ oxidoreductase (EC 1.1.1.100, 2.3.1.85, 2.3.1.86), encoded by gvg:HMPREF0421_21228.
- Acetyl-CoA + ACP <=> CoA + Acetyl-ACP in the cytosol. 3-oxoacyl-[acyl-carrier-protein] synthase III, beta-ketoacyl-ACP synthase III / 3-ketoacyl-acyl carrier protein synthase III (KAS III) (EC 2.3.1.179, 2.3.1.180, 2.3.1.38), encoded by gvg:HMPREF0421_21228.
- Butyryl-ACP + Malonyl-acyl-carrierprotein- <=> 3-Oxohexanoyl-[acp] + CO2 + ACP in the cytosol. 3-oxo-hexanoyl-[acyl-carrier protein] synthase (EC 2.3.1.179, 2.3.1.180, 2.3.1.41), encoded by gvg:HMPREF0421_21228.
- NADP + D-3-Hydroxyhexanoyl-[acp] <=> NADPH + 3-Oxohexanoyl-[acp] in the cytosol. 3-Hydroxyhexanoyl-[Acyl-Carrier Protein] Reductase (EC 1.1.1.100, 2.3.1.85, 2.3.1.86), encoded by gvg:HMPREF0421_21228.
- H+ + Hexanoyl-ACP + Malonyl-acyl-carrierprotein- <=> CO2 + 3-oxooctanoyl-acp + ACP in the cytosol. 3-oxo-octanoyl-[acyl-carrier protein] synthase (EC 2.3.1.179, 2.3.1.180, 2.3.1.41), encoded by gvg:HMPREF0421_21228.
- (R)-3-Hydroxyoctanoyl-[acyl-carrier protein] + NADP <=> 3-oxooctanoyl-acp + NADPH + H+ in the cytosol. (3R)-3-Hydroxyoctanoyl-[acyl-carrier-protein]:NADP+ oxidoreductase (EC 1.1.1.100, 2.3.1.85, 2.3.1.86), encoded by gvg:HMPREF0421_21228.
- Dodecanoyl-ACP + NAD <=> (2E)-Dodecenoyl-[acp] + NADH + 2 H+ in the cytosol. Trans Dodec-2-Enoyl-[Acp] Reductase (EC 1.3.1.9, 2.3.1.86), encoded by gvg:HMPREF0421_21228.
- D-3-Hydroxydodecanoyl-[acp] <=> H2O + (2E)-Dodecenoyl-[acp] in the cytosol. Fatty-Acid Synthase (EC 2.3.1.85, 2.3.1.86, 4.2.1.58), encoded by gvg:HMPREF0421_21228.
- Decanoyl-ACP + NAD <=> (2E)-Decenoyl-[acp] + NADH + 2 H+ in the cytosol. 2enoyl-acp reductase (c10:0) (EC 1.3.1.9, 2.3.1.86), encoded by gvg:HMPREF0421_21228.
- (R)-3-Hydroxydecanoyl-[acyl-carrier protein] <=> H2O + H+ + (2E)-Decenoyl-[acp] in the cytosol. Fatty-Acid Synthase (EC 2.3.1.85, 2.3.1.86, 4.2.1.58), encoded by gvg:HMPREF0421_21228.
- (R)-3-Hydroxyoctanoyl-[acyl-carrier protein] <=> (2E)-Octenoyl-[acp] + H2O in the cytosol. Fatty-Acid Synthase (EC 2.3.1.85, 2.3.1.86, 4.2.1.58), encoded by gvg:HMPREF0421_21228.
- Octanoyl-ACP + NAD <=> NADH + H+ + (2E)-Octenoyl-[acp] in the cytosol. Trans Oct-2-Enoyl-[Acp] Reductase (EC 1.3.1.9, 2.3.1.86), encoded by gvg:HMPREF0421_21228.
- HMA <=> (2E)-Tetradecenoyl-[acp] + H2O in the cytosol. Fatty-Acid Synthase (EC 2.3.1.85, 2.3.1.86, 4.2.1.59), encoded by gvg:HMPREF0421_21228.
- NAD + Myristoyl-ACP <=> NADH + 2 H+ + (2E)-Tetradecenoyl-[acp] in the cytosol. C-acyltransferase(decarboxylating, oxoacyl- and enoyl-reducing) (EC 1.3.1.9, 2.3.1.86), encoded by gvg:HMPREF0421_21228.
- NAD + hexadecanoyl-acp <=> (2E)-Hexadecenoyl-[acp] + NADH + H+ in the cytosol. 2enoyl-acp reductase (c16:0) (EC 1.3.1.9, 2.3.1.86), encoded by gvg:HMPREF0421_21228.
- 2 H+ + R-3-hydroxypalmitoyl-acyl-carrierprotein- <=> H2O + (2E)-Hexadecenoyl-[acp] in the cytosol. Fatty-Acid Synthase (EC 2.3.1.85, 2.3.1.86, 4.2.1.61), encoded by gvg:HMPREF0421_21228.
- Hexanoyl-ACP + NAD <=> (2E)-Hexenoyl-[acp] + NADH + H+ in the cytosol. Trans Hex-2-Enoyl-[Acp]-Reductase (EC 1.3.1.9, 2.3.1.86), encoded by gvg:HMPREF0421_21228.
- D-3-Hydroxyhexanoyl-[acp] <=> H2O + (2E)-Hexenoyl-[acp] in the cytosol. Fatty-Acid Synthase (EC 2.3.1.85, 2.3.1.86, 4.2.1.58), encoded by gvg:HMPREF0421_21228.
- Butyryl-ACP + NAD <=> But-2-enoyl-[acyl-carrier protein] + NADH + 2 H+ in the cytosol. 2enoyl-acp reductase (c4:0) (EC 1.3.1.9, 2.3.1.86), encoded by gvg:HMPREF0421_21228.
- (R)-3-Hydroxybutanoyl-[acyl-carrier protein] <=> H2O + But-2-enoyl-[acyl-carrier protein] in the cytosol. Crotonoyl-[Acyl-Carrier-Protein] Hydratase (EC 4.2.1.58), encoded by gvg:HMPREF0421_21228.
- ATP + Acetyl-CoA + H2CO3 => ADP + Phosphate + H+ + Malonyl-CoA in the cytosol. ACCOACr (EC 6.4.1.2), encoded by gvg:HMPREF0421_21230.

Subsystem: Fatty acid biosynthesis